Alanine and aspartate metabolism in Enterococcus faecalis B2685
Subsystem of AGORA2 Enterococcus faecalis B2685, a genome-scale metabolic model of Enterococcus faecalis B2685, version 2.01. It holds 6 reactions and 7 genes.

- L-alanine + glyoxylate → Glycine + Pyruvate in the cytosol. Alanine glyoxylate aminotransferase (irreversible) (EC 2.6.1.44), encoded by SOI_RS19100 and SOI_RS19100.
- L-alanine ⇌ D-alanine in the cytosol. Alanine Racemase (EC 5.1.1.1), encoded by 1157388.3.814.peg.
- 2 D-alanine + ATP → ADP + D-Alanyl-D-alanine + proton + hydrogenphosphate in the cytosol. D-alanine--D-alanine ligase (EC 6.3.2.4), no gene assigned.
- N(omega)-(L-Arginino)succinate ⇌ L-arginine + Fumarate in the cytosol. Argininosuccinate Lyase (EC 4.3.2.1), encoded by 1157388.3.2203_25.peg.
- L-asparagine + Water → L-aspartate + Ammonium in the cytosol. L-Asparagine Amidohydrolase / Cyanoamino Acid Metabolism / Nitrogen Metabolism Ec:3.5.1.1 Ec:3.5.1.38, encoded by 1157388.3.1116_15.peg.
- 2-Oxoglutarate + L-aspartate ⇌ L-glutamate + Oxaloacetate in the cytosol. Aspartate Transaminase (EC 2.6.1.1), encoded by 1157388.3.157.peg or 1157388.3.2213.peg or 1157388.3.854.peg.

Genes: SOI_RS19100, 1157388.3.814.peg, 1157388.3.2203_25.peg, 1157388.3.157.peg, 1157388.3.2213.peg, 1157388.3.854.peg, 1157388.3.1116_15.peg